# Microbial metabolism in diverse environments - Alteromonas sp. B31-7
KEGG pathway altb01120
Organism: Alteromonas sp. B31-7 (Prokaryotes > Bacteria > other Gammaproteobacteria > Alteromonas)
Projected from a reference pathway through KEGG orthologs, so not all of it need apply to this organism.
Only part of this genome's gene assignments is listed here.
Class: Pathway map

Pentose phosphate pathway (Pentose phosphate cycle) (module M00004, complete in this genome):
1. beta-D-Glucose 6-phosphate <=> D-Glucono-1,5-lactone 6-phosphate. beta-D-Glucose 6-phosphate + NADP+ <=> D-Glucono-1,5-lactone 6-phosphate + NADPH + H+ (R02736, EC 1.1.1.363, 1.1.1.49). Catalysed by glucose-6-phosphate 1-dehydrogenase: zwf (IUA53_07660). Alternatively: beta-D-Glucose 6-phosphate + NAD+ <=> D-Glucono-1,5-lactone 6-phosphate + NADH + H+ (R10907, EC 1.1.1.363). Catalysed by glucose-6-phosphate 1-dehydrogenase: zwf.
2. D-Glucono-1,5-lactone 6-phosphate <=> 6-Phospho-D-gluconate. D-Glucono-1,5-lactone 6-phosphate + H2O <=> 6-Phospho-D-gluconate (R02035, EC 3.1.1.31). Catalysed by 6-phosphogluconolactonase: pgl (IUA53_07665).
3. 6-Phospho-D-gluconate <=> D-Ribulose 5-phosphate. 6-Phospho-D-gluconate + NADP+ <=> D-Ribulose 5-phosphate + CO2 + NADPH + H+ (R01528, EC 1.1.1.44). Catalysed by 6-phosphogluconate dehydrogenase: gndA (IUA53_07710). Alternatively: 6-Phospho-D-gluconate + NAD+ <=> D-Ribulose 5-phosphate + CO2 + NADH + H+ (R10221, EC 1.1.1.343). Catalysed by 6-phosphogluconate dehydrogenase: gndA.
4. D-Ribulose 5-phosphate <=> D-Xylulose 5-phosphate (R01529, EC 5.1.3.1). Catalysed by ribulose-phosphate 3-epimerase: rpe (IUA53_17970).
5. From the product of step 3: D-Ribulose 5-phosphate <=> D-Ribose 5-phosphate. D-Ribose 5-phosphate <=> D-Ribulose 5-phosphate (R01056, EC 5.3.1.6). Catalysed by ribose 5-phosphate isomerase A: rpiA (IUA53_05050).
6. D-Ribose 5-phosphate + D-Xylulose 5-phosphate <=> Sedoheptulose 7-phosphate + D-Glyceraldehyde 3-phosphate. Sedoheptulose 7-phosphate + D-Glyceraldehyde 3-phosphate <=> D-Ribose 5-phosphate + D-Xylulose 5-phosphate (R01641, EC 2.2.1.1). Catalysed by transketolase: tkt (IUA53_05375), tkt (IUA53_16140).
7. Sedoheptulose 7-phosphate + D-Glyceraldehyde 3-phosphate <=> D-Erythrose 4-phosphate + D-Fructose 6-phosphate (R08575, EC 2.2.1.2). Catalysed by transaldolase: tal (IUA53_04580), tal (IUA53_05355).
8. D-Erythrose 4-phosphate + D-Xylulose 5-phosphate <=> D-Fructose 6-phosphate + D-Glyceraldehyde 3-phosphate. D-Fructose 6-phosphate + D-Glyceraldehyde 3-phosphate <=> D-Erythrose 4-phosphate + D-Xylulose 5-phosphate (R01067, EC 2.2.1.1). Catalysed by transketolase: tkt.
9. D-Fructose 6-phosphate <=> alpha-D-Glucose 6-phosphate. alpha-D-Glucose 6-phosphate <=> D-Fructose 6-phosphate (R13199, EC 5.3.1.9). Catalysed by glucose-6-phosphate isomerase: pgi (IUA53_04575).
10. alpha-D-Glucose 6-phosphate <=> beta-D-Glucose 6-phosphate (R02739, EC 5.3.1.9). Catalysed by glucose-6-phosphate isomerase: pgi.

Methylcitrate cycle (module M00982, complete in this genome):
1. Oxaloacetate + Propanoyl-CoA <=> 2-Methylcitrate. 2-Methylcitrate + CoA <=> Propanoyl-CoA + Oxaloacetate + H2O (R00931, EC 2.3.3.5). Catalysed by 2-methylcitrate synthase: prpC (IUA53_04405).
2. 2-Methylcitrate <=> 2-Methyl-trans-aconitate. 2-Methylcitrate <=> 2-Methyl-trans-aconitate + H2O (R11263, EC 4.2.1.117). Catalysed by 2-methylcitrate dehydratase (2-methyl-trans-aconitate forming): acnD (IUA53_04400).
3. 2-Methyl-trans-aconitate <=> (Z)-But-2-ene-1,2,3-tricarboxylate (R11264, EC 5.3.3.-). Catalysed by 2-methylaconitate isomerase: prpF (IUA53_04395).
4. (Z)-But-2-ene-1,2,3-tricarboxylate <=> (2S,3R)-3-Hydroxybutane-1,2,3-tricarboxylate. (2S,3R)-3-Hydroxybutane-1,2,3-tricarboxylate <=> (Z)-But-2-ene-1,2,3-tricarboxylate + H2O (R04425, EC 4.2.1.99). Catalysed by aconitate hydratase A / 2-methylisocitrate dehydratase: acnA (IUA53_18245).
5. (2S,3R)-3-Hydroxybutane-1,2,3-tricarboxylate <=> Succinate. (2S,3R)-3-Hydroxybutane-1,2,3-tricarboxylate <=> Pyruvate + Succinate (R00409, EC 4.1.3.30). Catalysed by methylisocitrate lyase: prpB (IUA53_04410).
6. Succinate <=> Fumarate. Quinone + Succinate <=> Hydroquinone + Fumarate (R02164, EC 1.3.5.1). Catalysed by succinate dehydrogenase flavoprotein subunit: sdhA (IUA53_09020); succinate dehydrogenase iron-sulfur subunit: IUA53_09025; succinate dehydrogenase cytochrome b subunit: sdhC (IUA53_09010); succinate dehydrogenase membrane anchor subunit: sdhD (IUA53_09015).
7. Fumarate <=> (S)-Malate. Reaction R01082.
8. (S)-Malate <=> Oxaloacetate. (S)-Malate + NAD+ <=> Oxaloacetate + NADH + H+ (R00342, EC 1.1.1.37). Catalysed by malate dehydrogenase: mdh (IUA53_02990).

Assimilatory sulfate reduction, sulfate => H2S (module M00176, complete in this genome):
1. Sulfate <=> Adenylyl sulfate. ATP + Sulfate <=> Diphosphate + Adenylyl sulfate (R00529, EC 2.7.7.4). Catalysed by sulfate adenylyltransferase subunit 1: cysN (IUA53_13060); sulfate adenylyltransferase subunit 2: cysD (IUA53_13045).
2. Adenylyl sulfate <=> 3'-Phosphoadenylyl sulfate. ATP + Adenylyl sulfate <=> ADP + 3'-Phosphoadenylyl sulfate (R00509, EC 2.7.1.25). Catalysed by adenylylsulfate kinase: cysC (IUA53_13050).
3. 3'-Phosphoadenylyl sulfate <=> Sulfite. Thioredoxin + 3'-Phosphoadenylyl sulfate <=> Thioredoxin disulfide + Sulfite + Adenosine 3',5'-bisphosphate (R02021, EC 1.8.4.8). Catalysed by phosphoadenosine phosphosulfate reductase: IUA53_03370.
4. Sulfite <=> Hydrogen sulfide. Hydrogen sulfide + 3 NADP+ + 3 H2O <=> Sulfite + 3 NADPH + 3 H+ (R00858, EC 1.8.1.2). Catalysed by sulfite reductase (NADPH) hemoprotein beta-component: cysI (IUA53_03365).

Phosphate acetyltransferase-acetate kinase pathway, acetyl-CoA => acetate (module M00579, complete in this genome):
1. Acetyl-CoA <=> Acetyl phosphate. Acetyl-CoA + Orthophosphate <=> CoA + Acetyl phosphate (R00230, EC 2.3.1.8). Catalysed by phosphate acetyltransferase: pta (IUA53_12005).
2. Acetyl phosphate <=> Acetate. ATP + Acetate <=> ADP + Acetyl phosphate (R00315, EC 2.7.2.1). Catalysed by acetate kinase: IUA53_12010.

F420 biosynthesis, archaea (module M00378, partly present):
1. 5-Amino-6-(1-D-ribitylamino)uracil <=> 5-Amino-5-(4-hydroxybenzyl)-6-(D-ribitylimino)-5,6-dihydrouracil. 5-Amino-6-(1-D-ribitylamino)uracil + L-Tyrosine + S-Adenosyl-L-methionine <=> 5-Amino-5-(4-hydroxybenzyl)-6-(D-ribitylimino)-5,6-dihydrouracil + Iminoglycine + L-Methionine + 5'-Deoxyadenosine (R12161, EC 2.5.1.147). Catalysed by FO synthase: cofH (IUA53_00540), cofG (IUA53_00545).
2. 5-Amino-5-(4-hydroxybenzyl)-6-(D-ribitylimino)-5,6-dihydrouracil <=> 7,8-Didemethyl-8-hydroxy-5-deazariboflavin. 5-Amino-5-(4-hydroxybenzyl)-6-(D-ribitylimino)-5,6-dihydrouracil + S-Adenosyl-L-methionine <=> 7,8-Didemethyl-8-hydroxy-5-deazariboflavin + Ammonia + L-Methionine + 5'-Deoxyadenosine (R12162, EC 4.3.1.32). Catalysed by FO synthase: cofH, cofG.
3. New starting compound: (2S)-2-Phospholactate <=> (2S)-Lactyl-2-diphospho-5'-guanosine. (2S)-2-Phospholactate + GTP <=> (2S)-Lactyl-2-diphospho-5'-guanosine + Diphosphate (R09397, EC 2.7.7.68). Catalysed by 2-phospho-L-lactate/phosphoenolpyruvate guanylyltransferase: cofC (IUA53_00530).
4. (2S)-Lactyl-2-diphospho-5'-guanosine + 7,8-Didemethyl-8-hydroxy-5-deazariboflavin <=> Coenzyme F420-0. Reaction R09398.
5. Coenzyme F420-0 <=> Coenzyme F420-1. Coenzyme F420-0 + GTP + L-Glutamate <=> Coenzyme F420-1 + GDP + Orthophosphate (R09399, EC 6.3.2.31). Catalysed by coenzyme F420-0:L-glutamate ligase / coenzyme F420-1:gamma-L-glutamate ligase: cofE (IUA53_00525).
6. Coenzyme F420-1 <=> Coenzyme F420. Coenzyme F420-1 + GTP + L-Glutamate <=> Coenzyme F420 + GDP + Orthophosphate (R09400, EC 6.3.2.34). Catalysed by coenzyme F420-0:L-glutamate ligase / coenzyme F420-1:gamma-L-glutamate ligase: cofE.

Galacturonate degradation, bacteria, galacturonate => pyruvate + glyceraldehyde-3P (module M00631, partly present):
1. D-Galacturonate <=> D-Tagaturonate (R01983, EC 5.3.1.12). Catalysed by glucuronate isomerase: uxaC (IUA53_07530).
2. D-Tagaturonate <=> D-Altronate. Reaction R02555.
3. D-Altronate <=> 2-Dehydro-3-deoxy-D-gluconate. D-Altronate <=> 2-Dehydro-3-deoxy-D-gluconate + H2O (R01540, EC 4.2.1.7). Catalysed by altronate hydrolase: IUA53_07535.
4. 2-Dehydro-3-deoxy-D-gluconate <=> 2-Dehydro-3-deoxy-6-phospho-D-gluconate. ATP + 2-Dehydro-3-deoxy-D-gluconate <=> ADP + 2-Dehydro-3-deoxy-6-phospho-D-gluconate (R01541, EC 2.7.1.45). Catalysed by 2-dehydro-3-deoxygluconokinase: IUA53_03565.
5. 2-Dehydro-3-deoxy-6-phospho-D-gluconate <=> Pyruvate + D-Glyceraldehyde 3-phosphate. Reaction R05605.

C4-dicarboxylic acid cycle, phosphoenolpyruvate carboxykinase type (module M00170, partly present):
1. Phosphoenolpyruvate <=> Oxaloacetate. Orthophosphate + Oxaloacetate <=> H2O + Phosphoenolpyruvate + CO2 (R00345, EC 4.1.1.31). Catalysed by phosphoenolpyruvate carboxylase: ppc (IUA53_03005).
2. Oxaloacetate <=> L-Aspartate. Reaction R00355.
3. L-Aspartate <=> Oxaloacetate. Reaction R00355.
4. Oxaloacetate <=> Phosphoenolpyruvate. ATP + Oxaloacetate <=> ADP + Phosphoenolpyruvate + CO2 (R00341, EC 4.1.1.49). Catalysed by phosphoenolpyruvate carboxykinase (ATP): IUA53_19495.

Further reactions:
- Acetyl-CoA <=> Malonyl-CoA. ATP + Acetyl-CoA + HCO3- <=> ADP + Orthophosphate + Malonyl-CoA (R00742, EC 6.4.1.2). Catalysed by acetyl-CoA carboxylase, biotin carboxylase subunit: accC (IUA53_19370).
- 3-Hydroxypropionyl-CoA <=> Propenoyl-CoA. 3-Hydroxypropionyl-CoA <=> Propenoyl-CoA + H2O (R03045, EC 4.2.1.17). Catalysed by 3-hydroxyacyl-CoA dehydrogenase / enoyl-CoA hydratase / 3-hydroxybutyryl-CoA epimerase: fadJ (IUA53_12980); 3-hydroxyacyl-CoA dehydrogenase / enoyl-CoA hydratase / 3-hydroxybutyryl-CoA epimerase / enoyl-CoA isomerase: fadB (IUA53_17290).
- Crotonoyl-CoA <=> (S)-3-Hydroxybutanoyl-CoA. (S)-3-Hydroxybutanoyl-CoA <=> Crotonoyl-CoA + H2O (R03026, EC 4.2.1.17). Catalysed by 3-hydroxyacyl-CoA dehydrogenase / enoyl-CoA hydratase / 3-hydroxybutyryl-CoA epimerase: fadJ; 3-hydroxyacyl-CoA dehydrogenase / enoyl-CoA hydratase / 3-hydroxybutyryl-CoA epimerase / enoyl-CoA isomerase: fadB.
- (S)-3-Hydroxybutanoyl-CoA <=> Acetoacetyl-CoA. (S)-3-Hydroxybutanoyl-CoA + NAD+ <=> Acetoacetyl-CoA + NADH + H+ (R01975, EC 1.1.1.35). Catalysed by 3-hydroxyacyl-CoA dehydrogenase / enoyl-CoA hydratase / 3-hydroxybutyryl-CoA epimerase: fadJ; 3-hydroxyacyl-CoA dehydrogenase / enoyl-CoA hydratase / 3-hydroxybutyryl-CoA epimerase / enoyl-CoA isomerase: fadB; 3-hydroxyacyl-CoA dehydrogenase: IUA53_08050.
- Acetoacetyl-CoA <=> Acetyl-CoA. 2 Acetyl-CoA <=> CoA + Acetoacetyl-CoA (R00238, EC 2.3.1.16, 2.3.1.9). Catalysed by acetyl-CoA C-acetyltransferase: IUA53_11150; acetyl-CoA acyltransferase: IUA53_08055.
- Succinate <=> Succinyl-CoA. ATP + Succinate + CoA <=> ADP + Orthophosphate + Succinyl-CoA (R00405, EC 6.2.1.5). Catalysed by succinyl-CoA synthetase alpha subunit: sucD (IUA53_09045); succinyl-CoA synthetase beta subunit: sucC (IUA53_09040).
- Isocitrate <=> cis-Aconitate. Isocitrate <=> cis-Aconitate + H2O (R01900, EC 4.2.1.3). Catalysed by aconitate hydratase A / 2-methylisocitrate dehydratase: acnA.
- cis-Aconitate <=> Citrate. Citrate <=> cis-Aconitate + H2O (R01325, EC 4.2.1.3). Catalysed by aconitate hydratase A / 2-methylisocitrate dehydratase: acnA.
- Oxaloacetate + Acetyl-CoA <=> Citrate. Citrate + CoA <=> Acetyl-CoA + H2O + Oxaloacetate (R00351, EC 2.3.3.5). Catalysed by 2-methylcitrate synthase: prpC.
- 2-Oxoglutarate <=> L-Glutamate. L-Glutamate + NADP+ + H2O <=> 2-Oxoglutarate + Ammonia + NADPH + H+ (R00248, EC 1.4.1.13, 1.4.1.4). Catalysed by glutamate dehydrogenase (NADP+): gdhA (IUA53_08695); glutamate synthase (NADPH) large chain: gltB (IUA53_04360).
- 5-Aminopentanoate <=> 5-Oxopentanoate. 5-Aminopentanoate + 2-Oxoglutarate <=> 5-Oxopentanoate + L-Glutamate (R02274, EC 2.6.1.48). Catalysed by 4-aminobutyrate aminotransferase / (S)-3-amino-2-methylpropionate transaminase / 5-aminovalerate transaminase: gabT (IUA53_18890).
- L-Lysine <=> D-Lysine (R00460, EC 5.1.1.10). Catalysed by amino-acid racemase: IUA53_19710.
- 2-Phospho-D-glycerate <=> Phosphoenolpyruvate. 2-Phospho-D-glycerate <=> Phosphoenolpyruvate + H2O (R00658, EC 4.2.1.11). Catalysed by enolase 1/2/3: eno (IUA53_15605).
- 5-Carboxy-2-pentenoyl-CoA <=> (3S)-3-Hydroxyadipyl-CoA. 5-Carboxy-2-pentenoyl-CoA + H2O <=> (3S)-3-Hydroxyadipyl-CoA (R06942, EC 4.2.1.17). Catalysed by 3-hydroxyacyl-CoA dehydrogenase / enoyl-CoA hydratase / 3-hydroxybutyryl-CoA epimerase: fadJ; 3-hydroxyacyl-CoA dehydrogenase / enoyl-CoA hydratase / 3-hydroxybutyryl-CoA epimerase / enoyl-CoA isomerase: fadB.
- (3S)-3-Hydroxyadipyl-CoA <=> 3-Oxoadipyl-CoA. (3S)-3-Hydroxyadipyl-CoA + NAD+ <=> 3-Oxoadipyl-CoA + NADH + H+ (R06941, EC 1.1.1.35). Catalysed by 3-hydroxyacyl-CoA dehydrogenase / enoyl-CoA hydratase / 3-hydroxybutyryl-CoA epimerase: fadJ; 3-hydroxyacyl-CoA dehydrogenase / enoyl-CoA hydratase / 3-hydroxybutyryl-CoA epimerase / enoyl-CoA isomerase: fadB.
- 3-Oxoadipyl-CoA <=> Succinyl-CoA. Succinyl-CoA + Acetyl-CoA <=> CoA + 3-Oxoadipyl-CoA (R00829, EC 2.3.1.16). Catalysed by acetyl-CoA acyltransferase: IUA53_08055.
- Acetate <=> Acetyl-CoA. ATP + Acetate + CoA <=> AMP + Diphosphate + Acetyl-CoA (R00235, EC 6.2.1.1). Catalysed by acetyl-CoA synthetase: acs (IUA53_02870).
- 10-Formyltetrahydrofolate <=> 5,10-Methenyltetrahydrofolate. 5,10-Methenyltetrahydrofolate + H2O <=> 10-Formyltetrahydrofolate + H+ (R01655, EC 3.5.4.9). Catalysed by methylenetetrahydrofolate dehydrogenase (NADP+) / methenyltetrahydrofolate cyclohydrolase: folD (IUA53_06325).
- 5,10-Methenyltetrahydrofolate <=> 5,10-Methylenetetrahydrofolate. 5,10-Methylenetetrahydrofolate + NADP+ <=> 5,10-Methenyltetrahydrofolate + NADPH (R01220, EC 1.5.1.5). Catalysed by methylenetetrahydrofolate dehydrogenase (NADP+) / methenyltetrahydrofolate cyclohydrolase: folD.
- 5,10-Methylenetetrahydrofolate <=> 5-Methyltetrahydrofolate. 5-Methyltetrahydrofolate + NAD+ <=> 5,10-Methylenetetrahydrofolate + NADH + H+ (R07168, EC 1.5.1.54). Catalysed by methylenetetrahydrofolate reductase (NADH): metF (IUA53_02245).
- Pseudooxynicotine <=> 4-Oxo-1-(3-pyridyl)-1-butanone. Pseudooxynicotine + H2O + 2 Ferricytochrome c <=> 4-Oxo-1-(3-pyridyl)-1-butanone + Methylamine + 2 Ferrocytochrome c + 2 H+ (R10103, EC 1.4.2.3). Catalysed by pseudooxynicotine dehydrogenase: IUA53_14070.
- (2R)-3-Sulfolactate <=> 3-Sulfopyruvate. (2R)-3-Sulfolactate + NAD+ <=> 3-Sulfopyruvate + NADH + H+ (R07136, EC 1.1.1.37). Catalysed by malate dehydrogenase: mdh.
- L-Aspartate <=> 4-Phospho-L-aspartate. ATP + L-Aspartate <=> ADP + 4-Phospho-L-aspartate (R00480, EC 2.7.2.4). Catalysed by aspartate kinase: lysC (IUA53_16535); bifunctional aspartokinase / homoserine dehydrogenase 1: thrA (IUA53_04550).
- 4-Phospho-L-aspartate <=> L-Aspartate 4-semialdehyde. L-Aspartate 4-semialdehyde + Orthophosphate + NADP+ <=> 4-Phospho-L-aspartate + NADPH + H+ (R02291, EC 1.2.1.11). Catalysed by aspartate-semialdehyde dehydrogenase: IUA53_07185.
- D-Fructose 6-phosphate <=> D-Fructose 1,6-bisphosphate. ATP + D-Fructose 6-phosphate <=> ADP + D-Fructose 1,6-bisphosphate (R00756, EC 2.7.1.11). Catalysed by 6-phosphofructokinase 1: IUA53_09245.
- 3-(Methylthio)propanoyl-CoA <=> 3-(Methylthio)acryloyl-CoA. 3-(Methylthio)propanoyl-CoA + Acceptor <=> 3-(Methylthio)acryloyl-CoA + Reduced acceptor (R11130, EC 1.3.99.41). Catalysed by 3-(methylsulfanyl)propanoyl-CoA dehydrogenase: IUA53_08060, IUA53_16795.
- Nitrite <=> Ammonia. Ammonia + 3 NAD+ + 2 H2O <=> Nitrite + 3 NADH + 3 H+ (R00787, EC 1.7.1.15). Catalysed by nitrite reductase (NADH) large subunit: nirB (IUA53_16880); nitrite reductase (NADH) small subunit: nirD (IUA53_16875).
- Pyruvate <=> Phosphoenolpyruvate. ATP + Pyruvate <=> ADP + Phosphoenolpyruvate (R00200, EC 2.7.1.40). Catalysed by pyruvate kinase: pyk (IUA53_07650).
- Phosphoenolpyruvate <=> Enolpyruvoyl-2-diphospho-5'-guanosine. Phosphoenolpyruvate + GTP <=> Enolpyruvoyl-2-diphospho-5'-guanosine + Diphosphate (R12646, EC 2.7.7.105). Catalysed by 2-phospho-L-lactate/phosphoenolpyruvate guanylyltransferase: cofC.
- Pyruvate <=> Acetyl-CoA. Pyruvate + CoA + NAD+ <=> Acetyl-CoA + CO2 + NADH + H+ (R00209, EC 1.2.1.104). Catalysed by pyruvate dehydrogenase E1 component: aceE (IUA53_04995); dihydrolipoyl dehydrogenase: lpdA (IUA53_05005); pyruvate dehydrogenase E2 component (dihydrolipoyllysine-residue acetyltransferase): aceF (IUA53_05000).
- L-Glutamate <=> L-Glutamine. 2 L-Glutamate + NADP+ <=> L-Glutamine + 2-Oxoglutarate + NADPH + H+ (R00114, EC 1.4.1.13). Catalysed by glutamate synthase (NADPH) large chain: gltB.
- L-Glutamate <=> 2-Oxoglutarate. L-Glutamate + NAD+ + H2O <=> 2-Oxoglutarate + Ammonia + NADH + H+ (R00243, EC 1.4.1.2). Catalysed by glutamate dehydrogenase: IUA53_09490.
- 2-Oxoglutarate <=> Succinyl-CoA. 2-Oxoglutarate + CoA + NAD+ <=> Succinyl-CoA + CO2 + NADH + H+ (R08549, EC 1.2.1.105). Catalysed by 2-oxoglutarate dehydrogenase E1 component: sucA (IUA53_09030); dihydrolipoyl dehydrogenase: lpdA; 2-oxoglutarate dehydrogenase E2 component (dihydrolipoamide succinyltransferase): odhB (IUA53_09035).
- L-Glutamate <=> 4-Aminobutanoate. L-Glutamate <=> 4-Aminobutanoate + CO2 (R00261, EC 4.1.1.15). Catalysed by glutamate decarboxylase: panP (IUA53_02120).
- 4-Aminobutanoate <=> Succinate semialdehyde. 4-Aminobutanoate + 2-Oxoglutarate <=> Succinate semialdehyde + L-Glutamate (R01648, EC 2.6.1.19). Catalysed by 4-aminobutyrate aminotransferase / (S)-3-amino-2-methylpropionate transaminase / 5-aminovalerate transaminase: gabT.
- L-Glutamate <=> L-Glutamyl-tRNA(Glu). tRNA(Glu) + L-Glutamate + ATP <=> L-Glutamyl-tRNA(Glu) + Diphosphate + AMP (R05578, EC 6.1.1.17). Catalysed by glutamyl-tRNA synthetase: gltX (IUA53_12350).
- (S)-4-Amino-5-oxopentanoate <=> 5-Aminolevulinate. 5-Aminolevulinate <=> (S)-4-Amino-5-oxopentanoate (R02272, EC 5.4.3.8). Catalysed by glutamate-1-semialdehyde 2,1-aminomutase: hemL (IUA53_18055).
- 5-Aminolevulinate <=> Porphobilinogen. 2 5-Aminolevulinate <=> Porphobilinogen + 2 H2O (R00036, EC 4.2.1.24). Catalysed by porphobilinogen synthase: hemB (IUA53_17650).
- Porphobilinogen <=> Hydroxymethylbilane. 4 Porphobilinogen + H2O <=> Hydroxymethylbilane + 4 Ammonia (R00084, EC 2.5.1.61). Catalysed by hydroxymethylbilane synthase: hemC (IUA53_00600).
- Uroporphyrinogen III <=> Precorrin 2. 2 S-Adenosyl-L-methionine + Uroporphyrinogen III <=> 2 S-Adenosyl-L-homocysteine + Precorrin 2 (R03194, EC 2.1.1.107). Catalysed by uroporphyrin-III C-methyltransferase / precorrin-2 dehydrogenase / sirohydrochlorin ferrochelatase: cobA (IUA53_17035); uroporphyrin-III C-methyltransferase: cobA (IUA53_16865).
- Precorrin 2 <=> Sirohydrochlorin. Precorrin 2 + NAD+ <=> Sirohydrochlorin + NADH + H+ (R03947, EC 1.3.1.76). Catalysed by uroporphyrin-III C-methyltransferase / precorrin-2 dehydrogenase / sirohydrochlorin ferrochelatase: cobA.
- 3-Phospho-D-glycerate <=> 3-Phosphonooxypyruvate. 3-Phospho-D-glycerate + NAD+ <=> 3-Phosphonooxypyruvate + NADH + H+ (R01513, EC 1.1.1.95). Catalysed by D-3-phosphoglycerate dehydrogenase / 2-oxoglutarate reductase: serA (IUA53_05045).
- L-Serine <=> O-Acetyl-L-serine. L-Serine + Acetyl-CoA <=> O-Acetyl-L-serine + CoA (R00586, EC 2.3.1.30). Catalysed by serine O-acetyltransferase: cysE (IUA53_01020), cysE (IUA53_06175).
- 2-Phospho-D-glycerate <=> 3-Phospho-D-glycerate (R01518, EC 5.4.2.11). Catalysed by 2,3-bisphosphoglycerate-dependent phosphoglycerate mutase: gpmA (IUA53_18250).
- alpha-D-Glucose 6-phosphate <=> beta-D-Fructose 6-phosphate (R02740, EC 5.3.1.9). Catalysed by glucose-6-phosphate isomerase: pgi.
- 4-Maleylacetoacetate <=> 4-Fumarylacetoacetate (R03181, EC 5.2.1.2). Catalysed by maleylacetoacetate isomerase: maiA (IUA53_14555).
- Methylamine <=> Formaldehyde. Methylamine + H2O + 2 Amicyanin <=> Formaldehyde + Ammonia + 2 Reduced amicyanin + 2 H+ (R00606, EC 1.4.9.1). Catalysed by quinohemoprotein amine dehydrogenase: peaA (IUA53_14140).
- S-Formylglutathione <=> Formate. S-Formylglutathione + H2O <=> Formate + Glutathione (R00527, EC 3.1.2.12). Catalysed by S-formylglutathione hydrolase: fghA (IUA53_03285).
- D-Gluconic acid <=> 6-Phospho-D-gluconate. ATP + D-Gluconic acid <=> ADP + 6-Phospho-D-gluconate (R01737, EC 2.7.1.12). Catalysed by gluconokinase: IUA53_03080.
- 2-Dehydro-3-deoxy-D-gluconate <=> (4S)-4,6-Dihydroxy-2,5-dioxohexanoate. 2-Dehydro-3-deoxy-D-gluconate + NAD+ <=> (4S)-4,6-Dihydroxy-2,5-dioxohexanoate + NADH + H+ (R01542, EC 1.1.1.127). Catalysed by 2-dehydro-3-deoxy-D-gluconate 5-dehydrogenase: kduD (IUA53_07565).
- 3-Hydroxypimeloyl-CoA <=> 3-Oxopimeloyl-CoA. 3-Hydroxypimeloyl-CoA + NAD+ <=> 3-Oxopimeloyl-CoA + NADH + H+ (R05305, EC 1.1.1.35). Catalysed by 3-hydroxyacyl-CoA dehydrogenase / enoyl-CoA hydratase / 3-hydroxybutyryl-CoA epimerase: fadJ; 3-hydroxyacyl-CoA dehydrogenase / enoyl-CoA hydratase / 3-hydroxybutyryl-CoA epimerase / enoyl-CoA isomerase: fadB; 3-hydroxyacyl-CoA dehydrogenase: IUA53_08050.
- 3-Oxopimeloyl-CoA <=> Glutaryl-CoA. 3-Oxopimeloyl-CoA + CoA <=> Glutaryl-CoA + Acetyl-CoA (R05586, EC 2.3.1.16). Catalysed by acetyl-CoA acyltransferase: IUA53_08055.
- Xanthine <=> Urate. Xanthine + NAD+ + H2O <=> Urate + NADH + H+ (R02103, EC 1.17.1.4). Catalysed by xanthine dehydrogenase large subunit: xdhB (IUA53_11610); xanthine dehydrogenase YagT iron-sulfur-binding subunit: IUA53_05655.
- 5-Hydroxyisourate <=> 5-Hydroxy-2-oxo-4-ureido-2,5-dihydro-1H-imidazole-5-carboxylate. 5-Hydroxyisourate + H2O <=> 5-Hydroxy-2-oxo-4-ureido-2,5-dihydro-1H-imidazole-5-carboxylate (R06601, EC 3.5.2.17). Catalysed by 5-hydroxyisourate hydrolase: uraH (IUA53_11625).
- 5-Hydroxy-2-oxo-4-ureido-2,5-dihydro-1H-imidazole-5-carboxylate <=> (S)-Allantoin. 5-Hydroxy-2-oxo-4-ureido-2,5-dihydro-1H-imidazole-5-carboxylate <=> (S)-Allantoin + CO2 (R06604, EC 4.1.1.97). Catalysed by 2-oxo-4-hydroxy-4-carboxy-5-ureidoimidazoline decarboxylase: uraD (IUA53_11620).
- (S)-Allantoin <=> Allantoate. (S)-Allantoin + H2O <=> Allantoate (R02425, EC 3.5.2.5). Catalysed by allantoinase: puuE (IUA53_11595).
- Urea <=> HCO3- + Ammonia. Urea + 2 H2O <=> HCO3- + 2 Ammonia (R13420, EC 3.5.1.5). Catalysed by urease subunit alpha: ureC (IUA53_00860); urease subunit gamma: ureA (IUA53_00850).
- Ammonia <=> L-Glutamine. ATP + L-Glutamate + Ammonia <=> ADP + Orthophosphate + L-Glutamine (R00253, EC 6.3.1.2). Catalysed by glutamine synthetase: glnA (IUA53_04175).
- 3'-Phosphoadenylyl sulfate <=> Adenylyl sulfate. 3'-Phosphoadenylyl sulfate + H2O <=> Adenylyl sulfate + Orthophosphate (R00508, EC 3.1.3.7). Catalysed by 3'(2'), 5'-bisphosphate nucleotidase: cysQ (IUA53_13055), cysQ (IUA53_19595).
- Thiosulfate <=> Sulfite. Thiosulfate + Cyanide ion <=> Sulfite + Thiocyanate (R01931, EC 2.8.1.1). Catalysed by thiosulfate sulfurtransferase: glpE (IUA53_00330).
- Parapyruvate <=> Pyruvate. Parapyruvate <=> 2 Pyruvate (R00008, EC 4.1.3.17). Catalysed by 4-hydroxy-4-methyl-2-oxoglutarate aldolase: IUA53_01960.
- D-Glucose 1-phosphate <=> UDP-glucose. UTP + D-Glucose 1-phosphate <=> Diphosphate + UDP-glucose (R00289, EC 2.7.7.9). Catalysed by UTP--glucose-1-phosphate uridylyltransferase: galU (IUA53_15450).
- 4-Carboxy-4-hydroxy-2-oxoadipate <=> Pyruvate + Oxaloacetate. 4-Carboxy-4-hydroxy-2-oxoadipate <=> Oxaloacetate + Pyruvate (R00350, EC 4.1.3.17). Catalysed by 4-hydroxy-4-methyl-2-oxoglutarate aldolase: IUA53_01960.
- O-Phospho-L-serine <=> L-Serine. O-Phospho-L-serine + H2O <=> L-Serine + Orthophosphate (R00582, EC 3.1.3.3). Catalysed by phosphoserine phosphatase: serB (IUA53_06590).
- beta-D-Glucose <=> beta-D-Glucose 6-phosphate. ATP + beta-D-Glucose <=> ADP + beta-D-Glucose 6-phosphate (R01600, EC 2.7.1.2). Catalysed by glucokinase: glk (IUA53_07675).
- alpha-D-Glucose <=> alpha-D-Glucose 6-phosphate. ATP + alpha-D-Glucose <=> ADP + alpha-D-Glucose 6-phosphate (R01786, EC 2.7.1.2). Catalysed by glucokinase: glk.
- D-Glucuronate <=> D-Fructuronate (R01482, EC 5.3.1.12). Catalysed by glucuronate isomerase: uxaC.
- L-Homoserine <=> O-Phospho-L-homoserine. ATP + L-Homoserine <=> ADP + O-Phospho-L-homoserine (R01771, EC 2.7.1.39). Catalysed by homoserine kinase: thrB (IUA53_04555).
- O-Phospho-L-homoserine <=> L-Threonine. O-Phospho-L-homoserine + H2O <=> L-Threonine + Orthophosphate (R01466, EC 4.2.3.1). Catalysed by threonine synthase: thrC (IUA53_04560).
- L-Homoserine <=> L-Aspartate 4-semialdehyde. L-Homoserine + NAD+ <=> L-Aspartate 4-semialdehyde + NADH + H+ (R01773, EC 1.1.1.3). Catalysed by bifunctional aspartokinase / homoserine dehydrogenase 1: thrA.
- L-Homoserine <=> L-Aspartate 4-semialdehyde. L-Homoserine + NADP+ <=> L-Aspartate 4-semialdehyde + NADPH + H+ (R01775, EC 1.1.1.3). Catalysed by bifunctional aspartokinase / homoserine dehydrogenase 1: thrA.
- L-Homoserine <=> O-Succinyl-L-homoserine. Succinyl-CoA + L-Homoserine <=> CoA + O-Succinyl-L-homoserine (R01777, EC 2.3.1.46). Catalysed by homoserine O-succinyltransferase/O-acetyltransferase: metA (IUA53_14720).
- Pectin <=> Pectate. Pectin + n H2O <=> n Methanol + Pectate (R02362, EC 3.1.1.11). Catalysed by pectinesterase: IUA53_07495.
- N-Succinyl-LL-2,6-diaminoheptanedioate <=> LL-2,6-Diaminoheptanedioate. N-Succinyl-LL-2,6-diaminoheptanedioate + H2O <=> Succinate + LL-2,6-Diaminoheptanedioate (R02734, EC 3.5.1.18). Catalysed by succinyl-diaminopimelate desuccinylase: dapE (IUA53_06385), dapE (IUA53_11695).
- LL-2,6-Diaminoheptanedioate <=> meso-2,6-Diaminoheptanedioate (R02735, EC 5.1.1.7). Catalysed by diaminopimelate epimerase: dapF (IUA53_01040).
- meso-2,6-Diaminoheptanedioate <=> L-Lysine. meso-2,6-Diaminoheptanedioate <=> L-Lysine + CO2 (R00451, EC 4.1.1.20). Catalysed by diaminopimelate decarboxylase: lysA (IUA53_01045).
- 7-Methyl-3-oxo-6-octenoyl-CoA <=> 5-Methylhex-4-enoyl-CoA + Acetyl-CoA. 7-Methyl-3-oxo-6-octenoyl-CoA + CoA <=> 5-Methylhex-4-enoyl-CoA + Acetyl-CoA (R08091, EC 2.3.1.16). Catalysed by acetyl-CoA acyltransferase: IUA53_08055.
- (2E)-5-Methylhexa-2,4-dienoyl-CoA <=> 3-Hydroxy-5-methylhex-4-enoyl-CoA. (2E)-5-Methylhexa-2,4-dienoyl-CoA + H2O <=> 3-Hydroxy-5-methylhex-4-enoyl-CoA (R08093, EC 4.2.1.17). Catalysed by 3-hydroxyacyl-CoA dehydrogenase / enoyl-CoA hydratase / 3-hydroxybutyryl-CoA epimerase: fadJ; 3-hydroxyacyl-CoA dehydrogenase / enoyl-CoA hydratase / 3-hydroxybutyryl-CoA epimerase / enoyl-CoA isomerase: fadB.
- 3-Hydroxy-5-methylhex-4-enoyl-CoA <=> 5-Methyl-3-oxo-4-hexenoyl-CoA. 3-Hydroxy-5-methylhex-4-enoyl-CoA + NAD+ <=> 5-Methyl-3-oxo-4-hexenoyl-CoA + NADH + H+ (R08094, EC 1.1.1.35). Catalysed by 3-hydroxyacyl-CoA dehydrogenase / enoyl-CoA hydratase / 3-hydroxybutyryl-CoA epimerase: fadJ; 3-hydroxyacyl-CoA dehydrogenase / enoyl-CoA hydratase / 3-hydroxybutyryl-CoA epimerase / enoyl-CoA isomerase: fadB.
- 5-Methyl-3-oxo-4-hexenoyl-CoA <=> 3-Methylcrotonyl-CoA. 5-Methyl-3-oxo-4-hexenoyl-CoA + CoA <=> 3-Methylcrotonyl-CoA + Acetyl-CoA (R08095, EC 2.3.1.16). Catalysed by acetyl-CoA acyltransferase: IUA53_08055.
- O-Phospho-L-serine <=> 3-Phosphonooxypyruvate. O-Phospho-L-serine + 2-Oxoglutarate <=> 3-Phosphonooxypyruvate + L-Glutamate (R04173, EC 2.6.1.52). Catalysed by phosphoserine aminotransferase: serC (IUA53_10340).
- 2,3,4,5-Tetrahydrodipicolinate <=> (2S,4S)-4-Hydroxy-2,3,4,5-tetrahydrodipicolinate. 2,3,4,5-Tetrahydrodipicolinate + NAD+ + H2O <=> (2S,4S)-4-Hydroxy-2,3,4,5-tetrahydrodipicolinate + NADH + H+ (R04198, EC 1.17.1.8). Catalysed by 4-hydroxy-tetrahydrodipicolinate reductase: dapB (IUA53_12045).
- 2,3,4,5-Tetrahydrodipicolinate <=> (2S,4S)-4-Hydroxy-2,3,4,5-tetrahydrodipicolinate. 2,3,4,5-Tetrahydrodipicolinate + NADP+ + H2O <=> (2S,4S)-4-Hydroxy-2,3,4,5-tetrahydrodipicolinate + NADPH + H+ (R04199, EC 1.17.1.8). Catalysed by 4-hydroxy-tetrahydrodipicolinate reductase: dapB.
- 2,3,4,5-Tetrahydrodipicolinate <=> N-Succinyl-2-L-amino-6-oxoheptanedioate. Succinyl-CoA + 2,3,4,5-Tetrahydrodipicolinate + H2O <=> CoA + N-Succinyl-2-L-amino-6-oxoheptanedioate (R04365, EC 2.3.1.117). Catalysed by 2,3,4,5-tetrahydropyridine-2,6-dicarboxylate N-succinyltransferase: dapD (IUA53_15315).
- Benzoylacetyl-CoA <=> Benzoyl-CoA. Benzoylacetyl-CoA + CoA <=> Benzoyl-CoA + Acetyl-CoA (R05506, EC 2.3.1.16). Catalysed by acetyl-CoA acyltransferase: IUA53_08055.
- 3,24-Dioxocholest-4-en-26-oyl-CoA <=> 3-Oxochol-4-en-24-oyl-CoA. 3,24-Dioxocholest-4-en-26-oyl-CoA + CoA <=> 3-Oxochol-4-en-24-oyl-CoA + Propanoyl-CoA (R13467, EC 2.3.1.16). Catalysed by acetyl-CoA acyltransferase: IUA53_08055.
- 3,22-Dioxochol-4-en-24-oyl-CoA <=> 3-Oxopregnene-20-carboxyl-CoA. 3,22-Dioxochol-4-en-24-oyl-CoA + CoA <=> 3-Oxopregnene-20-carboxyl-CoA + Acetyl-CoA (R13471, EC 2.3.1.16). Catalysed by acetyl-CoA acyltransferase: IUA53_08055.
- 3-[(3aS,4S,5R,7aS)-5-Hydroxy-7a-methyl-1-oxooctahydro-1H-inden-4-yl]-3-oxopropanoyl-CoA <=> (3aS,4S,5R,7aS)-5-Hydroxy-7a-methyl-1-oxooctahydro-1H-indene-4-carboxyl-CoA + Acetyl-CoA. 3-[(3aS,4S,5R,7aS)-5-Hydroxy-7a-methyl-1-oxooctahydro-1H-inden-4-yl]-3-oxopropanoyl-CoA + CoA <=> (3aS,4S,5R,7aS)-5-Hydroxy-7a-methyl-1-oxooctahydro-1H-indene-4-carboxyl-CoA + Acetyl-CoA (R13479, EC 2.3.1.16). Catalysed by acetyl-CoA acyltransferase: IUA53_08055.
- 9-Carboxy-6-methyl-3,7-dioxononanoyl-CoA <=> 7-Carboxy-4-methyl-5-oxoheptanoyl-CoA. 9-Carboxy-6-methyl-3,7-dioxononanoyl-CoA + CoA <=> 7-Carboxy-4-methyl-5-oxoheptanoyl-CoA + Acetyl-CoA (R13483, EC 2.3.1.16). Catalysed by acetyl-CoA acyltransferase: IUA53_08055.

Other genes on the map:
- IUA53_18900: (2Fe-2S)-binding protein [K04755]

Modules complete in this genome:
- Pentose phosphate pathway (Pentose phosphate cycle) (M00004)
- Pentose phosphate pathway, oxidative phase, glucose-6P => ribulose-5P (M00006)
- Pentose phosphate pathway, non-oxidative phase, fructose-6P => ribose-5P (M00007)
- Entner-Doudoroff pathway, glucose-6P => glyceraldehyde-3P + pyruvate (M00008)
- Assimilatory sulfate reduction, sulfate => H2S (M00176)
- Phosphate acetyltransferase-acetate kinase pathway, acetyl-CoA => acetate (M00579)
- CAM (Crassulacean acid metabolism), dark (M00168)
- Methylcitrate cycle (M00982)
